Cofactor and Prosthetic Group Biosynthesis in Achromobacter xylosoxidans
Subsystem of Achromobacter xylosoxidans GCA_028462445.1 (cristalzucsd/Achromobacter_xylosoxidans), a genome-scale metabolic model of Achromobacter xylosoxidans. It holds 191 reactions and 156 genes.
The model file names no subsystems; reactions are grouped by the subsystem or pathway that their identifiers have in BiGG, VMH, KEGG or MetaCyc, so a group may be only a fragment of its pathway.

1. 3,4-Dihydroxy-2-butanone-4-phosphate synthase (DB4PS), EC 4.1.99.12
   D-Ribulose 5-phosphate => H+ + 3,4-dihydroxy-2-butanone 4-phosphate + Formate  (cytoplasm)
   Genes: G_MDC6164969__46__1 or G_MDC6164351__46__1

2. Riboflavin synthase (RBFSa), EC 2.5.1.9, 2.5.1.78
   4-(1-D-Ribitylamino)-5-aminouracil + 3,4-dihydroxy-2-butanone 4-phosphate => 6,7-Dimethyl-8-(1-D-ribityl)lumazine + Phosphate + 2 H2O  (cytoplasm)
   Genes: G_MDC6163086__46__1 or G_MDC6164968__46__1

3. Riboflavin synthase (RBFSb), EC 2.5.1.9
   2 6,7-Dimethyl-8-(1-D-ribityl)lumazine => 4-(1-D-Ribitylamino)-5-aminouracil + Riboflavin  (cytoplasm)
   Genes: G_MDC6163086__46__1

4. Riboflavin kinase (RBFK), EC 2.7.1.26
   ATP + Riboflavin => H+ + ADP + FMN  (cytoplasm)
   Genes: G_MDC6165259__46__1

5. FMN adenylyltransferase (FMNAT), EC 2.7.7.2
   H+ + ATP + FMN => Diphosphate + FAD  (cytoplasm)
   Genes: G_MDC6165259__46__1

6. FMN reductase (FMNRx), EC 1.5.1.41, 1.5.1.42, 1.5.1.36, 1.5.1.39, 1.5.1.-
   H+ + FMN + NADH => NAD+ + Reduced FMN  (cytoplasm)
   Genes: G_MDC6164719__46__1 or G_MDC6160703__46__1

7. FMN reductase (FMNRx2), EC 1.5.1.38, 1.5.1.39, 1.5.1.-
   H+ + FMN + NADPH => NADP+ + Reduced FMN  (cytoplasm)
   Genes: G_MDC6160703__46__1

8. Flavin reductase (FLVR), EC 1.5.1.41, 1.5.1.30
   H+ + Riboflavin + NADPH => NADP+ + Reduced riboflavin  (cytoplasm)
   Genes: G_MDC6164719__46__1 or G_MDC6164605__46__1

9. Flavin reductase (NAD) (FLVRx), EC 1.5.1.41, 1.5.1.36
   H+ + Riboflavin + NADH => NAD+ + Reduced riboflavin  (cytoplasm)
   Genes: G_MDC6164719__46__1

10. Glutathione oxidoreductase (GTHOr), EC 1.8.1.7
   H+ + NADPH + Oxidized glutathione <=> 2 Reduced glutathione + NADP+  (cytoplasm)
   Genes: G_MDC6162404__46__1

11. Formaldehyde glutathione ligase (spontaneous) (FALGTHLs), EC 4.4.1.22
   Reduced glutathione + Formaldehyde <=> Hydroxymethylglutathione  (cytoplasm)
   Genes: none (spontaneous)

12. Formaldehyde dehydrogenase (FALDH2), EC 1.1.1.284
   NAD+ + Hydroxymethylglutathione <=> H+ + S-Formylglutathione + NADH  (cytoplasm)
   Genes: G_MDC6160743__46__1

13. S-Formylglutathione hydralase (SFGTHi), EC 3.1.2.12
   H2O + S-Formylglutathione => H+ + Reduced glutathione + Formate  (cytoplasm)
   Genes: G_MDC6160811__46__1 or G_MDC6160811__46__1

14. NAD diphosphatase (NADDP), EC 3.6.1.22, 3.6.1.9
   NAD+ + H2O => 2 H+ + NMN + AMP  (cytoplasm)
   Genes: G_MDC6163872__46__1

15. Nicotinamide-nucleotide amidase (NMNDA), EC 3.5.1.42
   H2O + NMN => Ammonium + Nicotinate D-ribonucleotide  (cytoplasm)
   Genes: G_MDC6161184__46__1 or G_MDC6164964__46__1

16. Hydroxymethylpyrimidine kinase (ATP) (HMPK1), EC 2.7.1.49
   ATP + 4-Amino-5-hydroxymethyl-2-methylpyrimidine => H+ + 4-Amino-2-methyl-5-phosphomethylpyrimidine + ADP  (cytoplasm)
   Genes: G_MDC6160534__46__1 or G_MDC6160428__46__1

17. Phosphomethylpyrimidine kinase (PMPK), EC 2.7.4.7
   4-Amino-2-methyl-5-phosphomethylpyrimidine + ATP => ADP + 2-Methyl-4-amino-5-hydroxymethylpyrimidine diphosphate  (cytoplasm)
   Genes: G_MDC6160534__46__1 or G_MDC6160428__46__1

18. Thiamine-phosphate diphosphorylase (TMPPP), EC 2.5.1.3
   H+ + 2-Methyl-4-amino-5-hydroxymethylpyrimidine diphosphate + 4-Methyl-5-(2-phosphoethyl)-thiazole => Diphosphate + Thiamin monophosphate  (cytoplasm)
   Genes: G_MDC6160429__46__1

19. Thiamine-phosphate kinase (TMPK), EC 2.7.4.16
   ATP + Thiamin monophosphate => Thiamine diphosphate + ADP  (cytoplasm)
   Genes: G_MDC6164966__46__1

20. 2-Methyl-4-amino-5-hydroxymethylpyrimidine diphosphatase (2MAHMP)
   H2O + 2-Methyl-4-amino-5-hydroxymethylpyrimidine diphosphate => H+ + 4-Amino-2-methyl-5-phosphomethylpyrimidine + Phosphate  (cytoplasm)
   Genes: G_MDC6163146__46__1

21. NAD kinase (NADK), EC 2.7.1.23
   NAD+ + ATP => H+ + ADP + NADP+  (cytoplasm)
   Genes: G_MDC6162930__46__1

22. Isochorismate synthase (ICHORS_copy1), EC 5.4.4.2
   Chorismate => Isochorismate  (cytoplasm)
   Genes: G_MDC6162829__46__1

23. Isochorismatase (ICHORT), EC 3.3.2.1
   Isochorismate + H2O => Pyruvate + 2,3-Dihydro-2,3-dihydroxybenzoate  (cytoplasm)
   Genes: G_MDC6162864__46__1 or G_MDC6160967__46__1

24. 1-deoxy-D-xylulose 5-phosphate synthase (DXPS), EC 2.2.1.7
   H+ + Glyceraldehyde 3-phosphate + Pyruvate => 1-deoxy-D-xylulose 5-phosphate + CO2  (cytoplasm)
   Genes: G_MDC6161266__46__1

25. Thiazole phosphate synthesis (THZPSN3)
   IscS with bound sulfur + H+ + 1-deoxy-D-xylulose 5-phosphate + ATP + Dehydroglycine + NADPH => Diphosphate + NADP+ + 2 H2O + 4-Methyl-5-(2-phosphoethyl)-thiazole + AMP + IscS sulfur acceptor protein + CO2  (cytoplasm)
   Genes: G_MDC6165318__46__1 and G_MDC6162146__46__1

26. ISC Cysteine desulfuration (ICYSDS)
   L-Cysteine + IscS sulfur acceptor protein => IscS with bound sulfur + L-Alanine  (cytoplasm)
   Genes: G_MDC6165318__46__1

27. Alanine transaminase (ALATA_L2)
   Pyridoxal 5'-phosphate + L-Alanine => Pyridoxamine 5'-phosphate + Pyruvate  (cytoplasm)
   Genes: G_MDC6162562__46__1 or G_MDC6161486__46__1 or G_MDC6164190__46__1

28. Hypothetical enyme (HYPOE), EC 3.1.3.74
   Pyridoxamine 5'-phosphate + H2O => Pyridoxamine + Phosphate  (cytoplasm)
   Genes: G_MDC6162073__46__1

29. Pyridoxamine kinase (PYDAMK), EC 2.7.1.35
   Pyridoxamine + ATP => H+ + ADP + Pyridoxamine 5'-phosphate  (cytoplasm)
   Genes: G_MDC6161082__46__1

30. Pyridoxamine 5'-phosphate oxidase (PYAM5PO), EC 1.4.3.5
   O2 + Pyridoxamine 5'-phosphate + H2O => Pyridoxal 5'-phosphate + Ammonium + Hydrogen peroxide  (cytoplasm)
   Genes: G_MDC6162801__46__1

31. D-alanine transaminase (ALATA_D2)
   Pyridoxal 5'-phosphate + D-Alanine => Pyridoxamine 5'-phosphate + Pyruvate  (cytoplasm)
   Genes: G_MDC6164190__46__1 or G_MDC6162562__46__1 or G_MDC6161486__46__1

32. Pyridoxal 5-phosphate phosphatase (PYDXPP), EC 3.1.3.74
   Pyridoxal 5'-phosphate + H2O => Phosphate + Pyridoxal  (cytoplasm)
   Genes: G_MDC6162073__46__1

33. Pyridoxal kinase (PYDXK), EC 2.7.1.35
   ATP + Pyridoxal => Pyridoxal 5'-phosphate + H+ + ADP  (cytoplasm)
   Genes: G_MDC6161082__46__1

34. 8-amino-7-oxononanoate synthase (AOXSr2), EC 2.3.1.47
   Pimeloyl-[acyl-carrier protein] + L-Alanine => 8-Amino-7-oxononanoate + CO2 + Acyl carrier protein  (cytoplasm)
   Genes: G_MDC6165218__46__1

35. Adenosylmethionine-8-amino-7-oxononanoate transaminase (AMAOTr), EC 2.6.1.62
   S-Adenosyl-L-methionine + 8-Amino-7-oxononanoate <=> 7,8-Diaminononanoate + S-Adenosyl-4-methylthio-2-oxobutanoate  (cytoplasm)
   Genes: G_MDC6165219__46__1

36. Dethiobiotin synthase (DBTS), EC 6.3.3.3
   ATP + 7,8-Diaminononanoate + CO2 => 3 H+ + ADP + Phosphate + Dethiobiotin  (cytoplasm)
   Genes: G_MDC6165215__46__1

37. Biotin synthase (BTS5)
   S-Adenosyl-L-methionine + [2Fe-2S] iron-sulfur cluster + Dethiobiotin => H+ + L-Methionine + 5'-Deoxyadenosine + [2Fe-1S] desulfurated iron-sulfur cluster + Biotin  (cytoplasm)
   Genes: G_MDC6165778__46__1

38. ISC [2Fe-2S] regeneration (I2FE2SR)
   IscS with bound sulfur + [2Fe-1S] desulfurated iron-sulfur cluster + IscU scaffold protein => IscU with bound [2Fe-2S] cluster + 4 H+ + IscS sulfur acceptor protein  (cytoplasm)
   Genes: G_MDC6165318__46__1 and G_MDC6165319__46__1

39. ISC [2Fe-2S] Synthesis II (I2FE2SS2)
   IscU with bound [2Fe-2S] cluster + 2 IscS with bound sulfur + FADH2 + 2 Fe2+ => 6 H+ + IscU with two bound [2Fe-2S] clusters + 2 IscS sulfur acceptor protein + FAD  (cytoplasm)
   Genes: G_MDC6165318__46__1 and G_MDC6165319__46__1

40. ISC [4Fe-4S] Reduction (I4FE4SR)
   2 H+ + FADH2 + IscU with two bound [2Fe-2S] clusters => IscU with bound [4Fe-4S] cluster + FAD  (cytoplasm)
   Genes: G_MDC6165319__46__1

41. ISC [4Fe-4S] Transfer (I4FE4ST)
   4 H+ + IscU with bound [4Fe-4S] cluster => IscU scaffold protein + [4Fe-4S] iron-sulfur cluster  (cytoplasm)
   Genes: G_MDC6165320__46__1 and G_MDC6165319__46__1

42. Lipoate synthase (LIPOS)
   Octanoate (protein bound) + H+ + NAD+ + 2 S-Adenosyl-L-methionine + [4Fe-4S] iron-sulfur cluster => 2 L-Methionine + 2 5'-Deoxyadenosine + 2 Fe2+ + Lipoate (protein bound) + [2Fe-2S] iron-sulfur cluster + NADH  (cytoplasm)
   Genes: G_MDC6162783__46__1

43. 5'-deoxyadenosine nuclosidase (5DOAN)
   5'-Deoxyadenosine + H2O => 5'-deoxyribose + Adenine  (cytoplasm)

44. Ferrochelatase (FCLT), EC 4.99.1.1
   Protoporphyrin + Fe2+ => 2 H+ + Protoheme  (cytoplasm)
   Genes: G_MDC6162932__46__1

45. Heme O synthase (HEMEOS), EC 2.5.1.-
   Farnesyl diphosphate + H2O + Protoheme => Diphosphate + Heme O  (cytoplasm)
   Genes: G_MDC6160796__46__1

46. Iron-sulfur cluster repair (FESR)
   Fe2+ + [3Fe-4S] damaged iron-sulfur cluster => [4Fe-4S] iron-sulfur cluster  (cytoplasm)

47. Iron-sulfur cluster damage (peroxide, spontaneous) (FESD1s)
   2 H+ + Hydrogen peroxide + 2 [4Fe-4S] iron-sulfur cluster => 2 Iron (Fe3+) + 2 H2O + 2 [3Fe-4S] damaged iron-sulfur cluster  (cytoplasm)
   Genes: none (spontaneous)

48. Fe(III) reduction (FE3Ri)
   FADH2 + 2 Iron (Fe3+) => 2 H+ + 2 Fe2+ + FAD  (cytoplasm)
   Genes: G_MDC6164719__46__1

49. ISC [2Fe-2S] Synthesis (I2FE2SS)
   2 IscS with bound sulfur + FADH2 + 2 Fe2+ + IscU scaffold protein => IscU with bound [2Fe-2S] cluster + 6 H+ + 2 IscS sulfur acceptor protein + FAD  (cytoplasm)
   Genes: G_MDC6165318__46__1 and G_MDC6165319__46__1

50. ISC [2Fe-2S] Transfer (I2FE2ST)
   IscU with bound [2Fe-2S] cluster + 4 H+ => [2Fe-2S] iron-sulfur cluster + IscU scaffold protein  (cytoplasm)
   Genes: G_MDC6165320__46__1 and G_MDC6165319__46__1

51. Sirohydrochlorin ferrochelatase (SHCHF), EC 4.99.1.4
   Fe2+ + Sirohydrochlorin => 3 H+ + Siroheme  (cytoplasm)
   Genes: G_MDC6164876__46__1

52. Iron-sulfur cluster damage (nitrous oxide, spontaneous) (FESD2s)
   2 H+ + 2 Nitric oxide + 2 [4Fe-4S] iron-sulfur cluster => Nitrous oxide + 2 Iron (Fe3+) + H2O + 2 [3Fe-4S] damaged iron-sulfur cluster  (cytoplasm)
   Genes: none (spontaneous)

53. SUF [2Fe-2S] regeneration (S2FE2SR)
   SufSE with bound sulfur + ATP + H2O + [2Fe-1S] desulfurated iron-sulfur cluster + SufBCD scaffold complex => 5 H+ + SufBCD with bound [2Fe-2S] cluster + ADP + Phosphate + SufSE sulfur acceptor complex  (cytoplasm)
   Genes: G_MDC6165632__46__1

54. SUF [2Fe-2S] Transfer (S2FE2ST)
   4 H+ + SufBCD with bound [2Fe-2S] cluster => SufBCD scaffold complex + [2Fe-2S] iron-sulfur cluster  (cytoplasm)
   Genes: G_MDC6165320__46__1

55. SUF Cysteine desulfuration (SCYSDS)
   L-Cysteine + SufSE sulfur acceptor complex => SufSE with bound sulfur + L-Alanine  (cytoplasm)
   Genes: G_MDC6165761__46__1

56. MoaD sulfuration (nadh, assumed) (MOADSUx)
   IscS with bound sulfur + MoaD Protein with bound AMP + NADH => NAD+ + MoaD Protein with thiocarboxylate + AMP + IscS sulfur acceptor protein  (cytoplasm)
   Genes: G_MDC6165602__46__1 and G_MDC6165318__46__1

57. Molybdopterin synthase (MPTS)
   Cyclic pyranopterin monophosphate + Copper + 2 MoaD Protein with thiocarboxylate => 5 H+ + Molybdopterin + 2 MoaD Protein with carboxylate  (cytoplasm)
   Genes: G_MDC6162822__46__1

58. Molybdopterin synthase sulfurylase (MPTSS)
   H+ + ATP + MoaD Protein with carboxylate => MoaD Protein with bound AMP + Diphosphate  (cytoplasm)
   Genes: G_MDC6162146__46__1

59. Molybdopterin adenylyltransferase (MPTAT), EC 2.7.7.75
   H+ + Molybdopterin + ATP => Adenylated molybdopterin + Diphosphate  (cytoplasm)
   Genes: G_MDC6164834__46__1

60. Molybdenum cofactor synthase (MOCOS)
   2 H+ + Adenylated molybdopterin + Molybdate => Copper + H2O + AMP + Molybdenum cofactor  (cytoplasm)
   Genes: G_MDC6165599__46__1

61. Bis-molybdenum cofactor synthase (BMOCOS)
   Adenylated molybdopterin + Molybdenum cofactor => Bis-molybdenum cofactor + Copper + AMP  (cytoplasm)
   Genes: G_MDC6165599__46__1

62. Bis-molybdopterin guanine dinucleotide synthase (single GDP) (BMOGDS1)
   H+ + Bis-molybdenum cofactor + GTP => Bis-molybdopterin mono-guanine dinucleotide + Diphosphate  (cytoplasm)
   Genes: (G_MDC6160260__46__1 and G_MDC6165598__46__1) or G_MDC6165598__46__1

63. Bis-molybdopterin guanine dinucleotide synthase (BMOGDS2)
   H+ + Bis-molybdopterin mono-guanine dinucleotide + GTP => Bis-molybdopterin guanine dinucleotide + Diphosphate  (cytoplasm)
   Genes: (G_MDC6160260__46__1 and G_MDC6165598__46__1) or G_MDC6165598__46__1

64. Molybdopterin guanine dinucleotide synthase (MOGDS)
   H+ + GTP + Molybdenum cofactor => Molybdopterin guanine dinucleotide + Diphosphate  (cytoplasm)
   Genes: (G_MDC6160260__46__1 and G_MDC6165598__46__1) or G_MDC6165598__46__1

65. Molybdopterin cytidine dinucleotide synthase (MOCDS)
   H+ + CTP + Molybdenum cofactor => Diphosphate + Molybdopterin cytosine dinucleotide  (cytoplasm)

66. Tungsten pterin cofactor synthase (WCOS)
   2 H+ + Adenylated molybdopterin + Tungstate => Tungsten binding cofactor + Copper + H2O + AMP  (cytoplasm)
   Genes: G_MDC6165599__46__1

67. Tungsten bispterin cofactor synthase (BWCOS)
   Tungsten binding cofactor + Adenylated molybdopterin => Tungsten bispterin cofactor + Copper + AMP  (cytoplasm)
   Genes: G_MDC6165599__46__1

68. Tungsten bispterin guanine dinucleotide synthase (single GDP) (BWCOGDS1)
   H+ + Tungsten bispterin cofactor + GTP => Diphosphate + Tungsten bispterin cofactor mono-guanine dinucleotide  (cytoplasm)
   Genes: (G_MDC6160260__46__1 and G_MDC6165598__46__1) or G_MDC6165598__46__1

69. Tungsten bispterin guanine dinucleotide synthase (BWCOGDS2)
   H+ + Tungsten bispterin cofactor mono-guanine dinucleotide + GTP => Tungsten bispterin cofactor guanine dinucleotide + Diphosphate  (cytoplasm)
   Genes: (G_MDC6160260__46__1 and G_MDC6165598__46__1) or G_MDC6165598__46__1

70. Pyridoxine 5'-phosphate synthase (PDX5PS)
   NAD+ + O-Phospho-4-hydroxy-L-threonine + 1-deoxy-D-xylulose 5-phosphate => H+ + Phosphate + Pyridoxine 5'-phosphate + 2 H2O + NADH + CO2  (cytoplasm)
   Genes: G_MDC6165768__46__1 and G_MDC6165201__46__1

71. Pyridoxine 5-phosphate phosphatase (PDXPP), EC 3.1.3.74
   Pyridoxine 5'-phosphate + H2O => Pyridoxine + Phosphate  (cytoplasm)
   Genes: G_MDC6162073__46__1

72. Pyridoxine kinase (PYDXNK), EC 2.7.1.35
   Pyridoxine + ATP => H+ + ADP + Pyridoxine 5'-phosphate  (cytoplasm)
   Genes: G_MDC6161082__46__1

73. Pyridoxine 5'-phosphate oxidase (anaerboic (PDX5PO2)
   NAD+ + Pyridoxine 5'-phosphate => Pyridoxal 5'-phosphate + H+ + NADH  (cytoplasm)

74. Pyridoxine 5'-phosphate oxidase (PDX5POi), EC 1.4.3.5
   O2 + Pyridoxine 5'-phosphate => Pyridoxal 5'-phosphate + Hydrogen peroxide  (cytoplasm)
   Genes: G_MDC6162801__46__1

75. 1-deoxy-D-xylulose reductoisomerase (DXPRIi), EC 1.1.1.267
   H+ + 1-deoxy-D-xylulose 5-phosphate + NADPH => 2-C-methyl-D-erythritol 4-phosphate + NADP+  (cytoplasm)
   Genes: G_MDC6161843__46__1

76. 2-C-methyl-D-erythritol 4-phosphate cytidylyltransferase (MEPCT), EC 2.7.7.60
   H+ + CTP + 2-C-methyl-D-erythritol 4-phosphate => 4-(cytidine 5'-diphospho)-2-C-methyl-D-erythritol + Diphosphate  (cytoplasm)
   Genes: G_MDC6163860__46__1

77. 4-(cytidine 5'-diphospho)-2-C-methyl-D-erythritol kinase (CDPMEK), EC 2.7.1.148
   4-(cytidine 5'-diphospho)-2-C-methyl-D-erythritol + ATP => H+ + 2-phospho-4-(cytidine 5'-diphospho)-2-C-methyl-D-erythritol + ADP  (cytoplasm)
   Genes: G_MDC6164994__46__1

78. 2-C-methyl-D-erythritol 2,4-cyclodiphosphate synthase (MECDPS), EC 4.6.1.12
   2-phospho-4-(cytidine 5'-diphospho)-2-C-methyl-D-erythritol => 2-C-methyl-D-erythritol 2,4-cyclodiphosphate + CMP  (cytoplasm)
   Genes: G_MDC6163861__46__1

79. 2C-methyl-D-erythritol 2,4 cyclodiphosphate dehydratase (MECDPDH5)
   2 Flavodoxin reduced + H+ + 2-C-methyl-D-erythritol 2,4-cyclodiphosphate => H2O + 2 Flavodoxin semi oxidized + 1-hydroxy-2-methyl-2-(E)-butenyl 4-diphosphate  (cytoplasm)
   Genes: G_MDC6164700__46__1

80. 1-hydroxy-2-methyl-2-(E)-butenyl 4-diphosphate reductase (dmpp) (DMPPS), EC 1.17.1.2
   H+ + 1-hydroxy-2-methyl-2-(E)-butenyl 4-diphosphate + NADH => NAD+ + H2O + Dimethylallyl diphosphate  (cytoplasm)
   Genes: G_MDC6161310__46__1

81. Dimethylallyltranstransferase (DMATT), EC 2.5.1.1
   Isopentenyl diphosphate + Dimethylallyl diphosphate => Geranyl diphosphate + Diphosphate  (cytoplasm)
   Genes: G_MDC6161267__46__1 or G_MDC6162158__46__1

82. Geranyltranstransferase (GRTT), EC 2.5.1.10
   Geranyl diphosphate + Isopentenyl diphosphate => Diphosphate + Farnesyl diphosphate  (cytoplasm)
   Genes: G_MDC6161267__46__1

83. Undecaprenyl diphosphate synthase (UDCPDPS), EC 2.5.1.31
   Farnesyl diphosphate + 8 Isopentenyl diphosphate => 8 Diphosphate + Undecaprenyl diphosphate  (cytoplasm)
   Genes: G_MDC6161841__46__1

84. Octaprenyl pyrophosphate synthase (OCTDPS), EC 2.5.1.90
   Farnesyl diphosphate + 5 Isopentenyl diphosphate => All-trans-Octaprenyl diphosphate + 5 Diphosphate  (cytoplasm)
   Genes: G_MDC6162158__46__1

85. Hydroxybenzoate octaprenyltransferase (HBZOPT), EC 2.5.1.39
   4-Hydroxybenzoate + All-trans-Octaprenyl diphosphate => Diphosphate + 3-Octaprenyl-4-hydroxybenzoate  (cytoplasm)
   Genes: G_MDC6162715__46__1

86. Octaprenyl-hydroxybenzoate decarboxylase (OPHBDC), EC 4.1.1.98
   H+ + 3-Octaprenyl-4-hydroxybenzoate => 2-Octaprenylphenol + CO2  (cytoplasm)
   Genes: G_MDC6164868__46__1

87. 2-Octaprenylphenol hydroxylase (anaerobic) (OPHHX3)
   NAD+ + 2 ATP + 2-Octaprenylphenol + 3 H2O => 3 H+ + 2 ADP + 2 Phosphate + 2-Octaprenyl-6-hydroxyphenol + NADH  (cytoplasm)

88. 2-octaprenyl-6-hydroxyphenol methylase (OHPHM), EC 2.1.1.222
   S-Adenosyl-L-methionine + 2-Octaprenyl-6-hydroxyphenol => H+ + S-Adenosyl-L-homocysteine + 2-Octaprenyl-6-methoxyphenol  (cytoplasm)
   Genes: G_MDC6161372__46__1

89. 2-octaprenyl-6-methoxyphenol hydroxylase (NADPH) (OMPHHXy)
   H+ + O2 + 2-Octaprenyl-6-methoxyphenol + NADPH => NADP+ + H2O + 2-Octaprenyl-6-methoxy-1,4-benzoquinol  (cytoplasm)
   Genes: G_MDC6162884__46__1

90. 2-Octaprenyl-6-methoxy-benzoquinol methylase (OMBZLM), EC 2.1.1.201
   S-Adenosyl-L-methionine + 2-Octaprenyl-6-methoxy-1,4-benzoquinol => H+ + S-Adenosyl-L-homocysteine + 2-Octaprenyl-3-methyl-6-methoxy- 1,4-benzoquinol  (cytoplasm)
   Genes: G_MDC6160542__46__1

91. 2-Octaprenyl-3-methyl-6-methoxy-1,4-benzoquinol hydroxylase (NADPHl) (OMMBLHXy)
   H+ + O2 + NADPH + 2-Octaprenyl-3-methyl-6-methoxy- 1,4-benzoquinol => NADP+ + 2-Octaprenyl-3-methyl-5-hydroxy-6-methoxy-1,4-benzoquinol + H2O  (cytoplasm)
   Genes: G_MDC6160660__46__1

92. 3-Dimethylubiquinonol 3-methyltransferase (DMQMT), EC 2.1.1.64
   S-Adenosyl-L-methionine + 2-Octaprenyl-3-methyl-5-hydroxy-6-methoxy-1,4-benzoquinol => H+ + Ubiquinol-8 + S-Adenosyl-L-homocysteine  (cytoplasm)
   Genes: G_MDC6161372__46__1

93. 2-Octaprenylphenol hydroxylase (NADPH) (OPHHXy)
   H+ + O2 + 2-Octaprenylphenol + NADPH => NADP+ + H2O + 2-Octaprenyl-6-hydroxyphenol  (cytoplasm)
   Genes: G_MDC6160660__46__1

94. 1-hydroxy-2-methyl-2-(E)-butenyl 4-diphosphate reductase (ipdp) (IPDPS), EC 1.17.1.2
   H+ + 1-hydroxy-2-methyl-2-(E)-butenyl 4-diphosphate + NADH => NAD+ + H2O + Isopentenyl diphosphate  (cytoplasm)
   Genes: G_MDC6161310__46__1

95. GTP cyclohydrolase II (25drapp) (GTPCII2), EC 3.5.4.25
   3 H2O + GTP => 2 H+ + Diphosphate + Formate + 2,5-Diamino-6-(ribosylamino)-4-(3H)-pyrimidinone 5'-phosphate  (cytoplasm)
   Genes: G_MDC6164969__46__1

96. Diaminohydroxyphosphoribosylaminopryrimidine deaminase (25drapp) (DHPPDA2), EC 3.5.4.26
   H+ + H2O + 2,5-Diamino-6-(ribosylamino)-4-(3H)-pyrimidinone 5'-phosphate => 5-Amino-6-(5'-phosphoribosylamino)uracil + Ammonium  (cytoplasm)
   Genes: G_MDC6164186__46__1

97. 5-amino-6-(5-phosphoribosylamino)uracil reductase (APRAUR), EC 1.1.1.193
   H+ + 5-Amino-6-(5'-phosphoribosylamino)uracil + NADPH => NADP+ + 5-Amino-6-(5'-phosphoribitylamino)uracil  (cytoplasm)
   Genes: G_MDC6164186__46__1

98. Pyrimidine phosphatase (PMDPHT), EC 3.1.3.104, 3.1.3.-
   H2O + 5-Amino-6-(5'-phosphoribitylamino)uracil => Phosphate + 4-(1-D-Ribitylamino)-5-aminouracil  (cytoplasm)

99. 4-amino-4-deoxychorismate synthase (ADCS), EC 2.6.1.85
   Chorismate + L-Glutamine => L-Glutamate + 4-amino-4-deoxychorismate  (cytoplasm)
   Genes: G_MDC6160666__46__1 and (G_MDC6162829__46__1 or G_MDC6162829__46__1)

100. 4-aminobenzoate synthase (ADCL), EC 4.1.3.38
   4-amino-4-deoxychorismate => H+ + Pyruvate + 4-Aminobenzoate  (cytoplasm)
   Genes: G_MDC6162828__46__1

101. Dihydropteroate synthase (DHPS2), EC 2.5.1.15
   6-hydroxymethyl-dihydropterin pyrophosphate + 4-Aminobenzoate => Diphosphate + Dihydropteroate  (cytoplasm)
   Genes: G_MDC6165441__46__1

102. Dihydrofolate synthase (DHFS), EC 6.3.2.12, 6.3.2.17
   ATP + L-Glutamate + Dihydropteroate => H+ + ADP + Phosphate + 7,8-Dihydrofolate  (cytoplasm)
   Genes: G_MDC6161819__46__1

103. Dihydrofolate reductase (DHFR), EC 1.5.1.3
   H+ + NADPH + 7,8-Dihydrofolate <=> 5,6,7,8-Tetrahydrofolate + NADP+  (cytoplasm)
   Genes: G_MDC6163418__46__1

104. P-aminobenzoyl-glutamate hydrolase (4ABZGLUH)
   H2O + 4-aminobenzoyl-glutamate <=> L-Glutamate + 4-Aminobenzoate  (cytoplasm)
   Genes: G_MDC6161289__46__1

105. Glutamyl-tRNA synthetase (GLUTRS), EC 6.1.1.17, 6.1.1.24
   ATP + L-Glutamate + TRNA (Glu) => L-Glutamyl-tRNA(Glu) + Diphosphate + AMP  (cytoplasm)
   Genes: G_MDC6164215__46__1

106. Glutamyl-tRNA reductase (GLUTRR), EC 1.2.1.70
   H+ + L-Glutamyl-tRNA(Glu) + NADPH => L-Glutamate 1-semialdehyde + NADP+ + TRNA (Glu)  (cytoplasm)
   Genes: G_MDC6162187__46__1

107. Glutamate-1-semialdehyde aminotransferase (G1SAT), EC 5.4.3.8
   L-Glutamate 1-semialdehyde <=> 5-Amino-4-oxopentanoate  (cytoplasm)
   Genes: G_MDC6160430__46__1

108. Porphobilinogen synthase (PPBNGS), EC 4.2.1.24
   2 5-Amino-4-oxopentanoate => H+ + 2 H2O + Porphobilinogen  (cytoplasm)
   Genes: G_MDC6162687__46__1

109. Hydroxymethylbilane synthase (HMBS), EC 2.5.1.61, 4.3.1.8
   H2O + 4 Porphobilinogen => 4 Ammonium + Hydroxymethylbilane  (cytoplasm)
   Genes: G_MDC6164064__46__1

110. Uroporphyrinogen-III synthase (UPP3S), EC 4.2.1.75
   Hydroxymethylbilane => Uroporphyrinogen III + H2O  (cytoplasm)
   Genes: G_MDC6164063__46__1

111. Uroporphyrinogen decarboxylase (uroporphyrinogen III) (UPPDC1), EC 4.1.1.37
   4 H+ + Uroporphyrinogen III => Coproporphyrinogen III + 4 CO2  (cytoplasm)
   Genes: G_MDC6160633__46__1

112. Oxygen Independent coproporphyrinogen-III oxidase (CPPPGO2), EC 1.3.98.3, 1.3.99.22
   2 S-Adenosyl-L-methionine + Coproporphyrinogen III => 2 L-Methionine + 2 5'-Deoxyadenosine + Protoporphyrinogen IX + 2 CO2  (cytoplasm)
   Genes: G_MDC6162517__46__1

113. Protoporphyrinogen oxidase (aerobic) (PPPGO), EC 1.3.3.4
   1.5 O2 + Protoporphyrinogen IX => Protoporphyrin + 3 H2O  (cytoplasm)
   Genes: G_MDC6160934__46__1

114. Protoporphyrinogen oxidase (anaerobic) (PPPGO3), EC 1.3.3.4
   3 Fumarate + Protoporphyrinogen IX => Protoporphyrin + 3 Succinate  (cytoplasm)

115. Coproporphyrinogen oxidase (O2 required) (CPPPGO), EC 1.3.3.3
   2 H+ + O2 + Coproporphyrinogen III => 2 H2O + Protoporphyrinogen IX + 2 CO2  (cytoplasm)
   Genes: G_MDC6164760__46__1

116. Uroporphyrinogen methyltransferase (UPP3MT), EC 2.1.1.107
   2 S-Adenosyl-L-methionine + Uroporphyrinogen III => H+ + Dihydrosirohydrochlorin + 2 S-Adenosyl-L-homocysteine  (cytoplasm)
   Genes: G_MDC6164876__46__1 or G_MDC6164062__46__1

117. Sirohydrochlorin dehydrogenase (NAD) (SHCHD2), EC 1.3.1.76
   NAD+ + Dihydrosirohydrochlorin => H+ + Sirohydrochlorin + NADH  (cytoplasm)
   Genes: G_MDC6164876__46__1

118. O-Phospho-4-hydroxy-L-threonine:2-oxoglutarate aminotransferase (OHPBAT), EC 2.6.1.52
   2-Oxo-3-hydroxy-4-phosphobutanoate + L-Glutamate <=> 2-Oxoglutarate + O-Phospho-4-hydroxy-L-threonine  (cytoplasm)
   Genes: G_MDC6161369__46__1

119. Gamma-glutamylcysteine synthetase (GLUCYS), EC 6.3.2.2
   L-Cysteine + ATP + L-Glutamate => H+ + ADP + Phosphate + Gamma-L-Glutamyl-L-cysteine  (cytoplasm)
   Genes: G_MDC6160580__46__1

120. Glutathione synthetase (GTHS), EC 6.3.2.3
   ATP + Glycine + Gamma-L-Glutamyl-L-cysteine => H+ + Reduced glutathione + ADP + Phosphate  (cytoplasm)
   Genes: G_MDC6162512__46__1

121. FAD reductase (FADRx), EC 1.5.1.37, 1.5.1.36, 1.5.1.45
   H+ + NADH + FAD => FADH2 + NAD+  (cytoplasm)
   Genes: G_MDC6164719__46__1

122. GTP diphosphokinase (GTPDPK), EC 2.7.6.5
   ATP + GTP => H+ + Guanosine 3'-diphosphate 5'-triphosphate + AMP  (cytoplasm)
   Genes: G_MDC6163902__46__1

123. Guanosine-5'-triphosphate,3'-diphosphate diphosphatase (GTPDPDP), EC 3.6.1.40, 3.6.1.11
   Guanosine 3'-diphosphate 5'-triphosphate + H2O => H+ + Phosphate + Guanosine 3',5'-bis(diphosphate)  (cytoplasm)
   Genes: G_MDC6165444__46__1 or G_MDC6165444__46__1

124. Guanosine-3',5'-bis(diphosphate) 3'-diphosphatase (PPGPPDP), EC 3.1.7.2
   H2O + Guanosine 3',5'-bis(diphosphate) => GDP + Diphosphate  (cytoplasm)
   Genes: G_MDC6162036__46__1

125. Guanosine 3'-diphosphate 5'-triphosphate 3'-diphosphatase (GDPTPDP), EC 3.1.7.2
   Guanosine 3'-diphosphate 5'-triphosphate + H2O => Diphosphate + GTP  (cytoplasm)
   Genes: G_MDC6162036__46__1

126. Acyl-carrier protein synthase (ACPS1), EC 2.7.8.7
   Apoprotein + CoA => H+ + Adenosine 3',5'-bisphosphate + Acyl carrier protein  (cytoplasm)
   Genes: G_MDC6165202__46__1

127. Aspartate 1-decarboxylase (ASP1DC), EC 4.1.1.15, 4.1.1.11
   H+ + L-Aspartate => Beta-Alanine + CO2  (cytoplasm)
   Genes: G_MDC6164720__46__1

128. Pantothenate synthase (PANTS), EC 6.3.2.1
   Beta-Alanine + ATP + (R)-Pantoate => H+ + (R)-Pantothenate + Diphosphate + AMP  (cytoplasm)
   Genes: G_MDC6160479__46__1

129. Pantothenate kinase (PNTK), EC 2.7.1.33
   (R)-Pantothenate + ATP => H+ + ADP + D-4'-Phosphopantothenate  (cytoplasm)
   Genes: G_MDC6162770__46__1

130. Phosphopantothenate-cysteine ligase (PPNCL2), EC 6.3.2.5
   CTP + L-Cysteine + D-4'-Phosphopantothenate => H+ + Diphosphate + CMP + N-((R)-4-Phosphopantothenoyl)-L-cysteine  (cytoplasm)
   Genes: G_MDC6165256__46__1

131. Phosphopantothenoylcysteine decarboxylase (PPCDC), EC 4.1.1.36
   H+ + N-((R)-4-Phosphopantothenoyl)-L-cysteine => Pantetheine 4'-phosphate + CO2  (cytoplasm)
   Genes: G_MDC6165256__46__1

132. Pantetheine-phosphate adenylyltransferase (PTPATi), EC 2.7.7.3
   H+ + Pantetheine 4'-phosphate + ATP => Diphosphate + Dephospho-CoA  (cytoplasm)
   Genes: G_MDC6164979__46__1

133. Dephospho-CoA kinase (DPCOAK), EC 2.7.1.24
   ATP + Dephospho-CoA => H+ + ADP + CoA  (cytoplasm)
   Genes: G_MDC6160475__46__1

134. 1-Deoxy-D-xylulose kinase (DXYLK), EC 2.7.1
   1-deoxy-D-xylulose + ATP => H+ + ADP + 1-deoxy-D-xylulose 5-phosphate  (cytoplasm)
   Genes: G_MDC6160483__46__1

135. Thiamine kinase (TMK), EC 2.7.1.89
   ATP + Thiamin => H+ + ADP + Thiamin monophosphate  (cytoplasm)
   Genes: G_MDC6160428__46__1 or G_MDC6165371__46__1

136. GTP cyclohydrolase I (GTPCI), EC 3.5.4.16
   H2O + GTP => H+ + 2-Amino-4-hydroxy-6-(erythro-1,2,3-trihydroxypropyl)dihydropteridine triphosphate + Formate  (cytoplasm)
   Genes: G_MDC6161265__46__1 or G_MDC6161265__46__1 or G_MDC6160207__46__1

137. Dihydroneopterin triphosphate pyrophosphatase (DNTPPA), EC 3.6.1.67
   H2O + 2-Amino-4-hydroxy-6-(erythro-1,2,3-trihydroxypropyl)dihydropteridine triphosphate => H+ + Dihydroneopterin monophosphate + Diphosphate  (cytoplasm)
   Genes: G_MDC6160460__46__1

138. Dihydroneopterin monophosphate dephosphorylase (DNMPPA), EC 3.6.1.-
   Dihydroneopterin monophosphate + H2O => Phosphate + Dihydroneopterin  (cytoplasm)

139. Dihydroneopterin epimerase (DHNPTE)
   Dihydroneopterin <=> Dihydromonapterin  (cytoplasm)
   Genes: G_MDC6160656__46__1

140. Dihydroneopterin aldolase reversible (DHNPA2r), EC 4.1.2.25
   Dihydroneopterin <=> 6-hydroxymethyl dihydropterin + Glycolaldehyde  (cytoplasm)
   Genes: G_MDC6160656__46__1

141. 6-hydroxymethyl-dihydropterin pyrophosphokinase (HPPK2), EC 2.7.6.3
   ATP + 6-hydroxymethyl dihydropterin => H+ + 6-hydroxymethyl-dihydropterin pyrophosphate + AMP  (cytoplasm)
   Genes: G_MDC6164399__46__1

142. 6-carboxy-5,6,7,8-tetrahydropterin synthase (CPH4S), EC 4.1.2.50
   H2O + 2-Amino-4-hydroxy-6-(erythro-1,2,3-trihydroxypropyl)dihydropteridine triphosphate => H+ + Inorganic triphosphate + 6-carboxy-5,6,7,8-tetrahydropterin + Acetaldehyde  (cytoplasm)
   Genes: G_MDC6160183__46__1

143. Cobinamide adenyltransferase (CBIAT), EC 2.5.1.17
   H+ + ATP + Cobinamide <=> Inorganic triphosphate + Adenosyl cobinamide  (cytoplasm)
   Genes: G_MDC6165732__46__1

144. Adenosyl cobinamide kinase (ADOCBIK), EC 2.7.1.156
   ATP + Adenosyl cobinamide => H+ + ADP + Adenosyl cobinamide phosphate  (cytoplasm)
   Genes: G_MDC6162700__46__1

145. Cob(I)alamin adenosyltransferase (CBLAT), EC 2.5.1.17
   H+ + Cob(I)alamin + ATP <=> Adenosylcobalamin + Inorganic triphosphate  (cytoplasm)
   Genes: G_MDC6165732__46__1

146. GDP diphosphokinase (GDPDPK), EC 2.7.6.5
   ATP + GDP => H+ + Guanosine 3',5'-bis(diphosphate) + AMP  (cytoplasm)
   Genes: G_MDC6163902__46__1

147. Erythrose 4-phosphate dehydrogenase (E4PD), EC 1.2.1.72
   NAD+ + D-Erythrose 4-phosphate + H2O <=> 2 H+ + NADH + 4-Phospho-D-erythronate  (cytoplasm)
   Genes: G_MDC6164853__46__1

148. Erythronate 4-phosphate (4per) dehydrogenase (PERD), EC 1.1.1.290
   NAD+ + 4-Phospho-D-erythronate <=> H+ + 2-Oxo-3-hydroxy-4-phosphobutanoate + NADH  (cytoplasm)
   Genes: G_MDC6165758__46__1 or G_MDC6160658__46__1 or G_MDC6160572__46__1 or G_MDC6160551__46__1 or G_MDC6164104__46__1 or G_MDC6165672__46__1 or G_MDC6163303__46__1 or G_MDC6161712__46__1 or G_MDC6160918__46__1 or G_MDC6160976__46__1

149. FAD reductase (FADRx2), EC 1.5.1.45, 1.5.1.30
   H+ + NADPH + FAD => FADH2 + NADP+  (cytoplasm)
   Genes: G_MDC6164780__46__1

150. S-adenosylmethione:2-demthylmenaquinole methyltransferase (menaquinone 8) (AMMQLT8), EC 2.1.1.163
   S-Adenosyl-L-methionine + 2-Demethylmenaquinol 8 => H+ + S-Adenosyl-L-homocysteine + Menaquinol 8  (cytoplasm)
   Genes: G_MDC6160542__46__1

151. 7-cyano-7-carbaguanine synthase (CCGS), EC 6.3.4.20
   Ammonium + ATP + 7-deaza-7-carboxyguanine => 7-cyano-7-carbaguanine + H+ + ADP + Phosphate + H2O  (cytoplasm)
   Genes: G_MDC6162234__46__1

152. 7-cyano-7-deazaguanine reductase (CDGR), EC 1.7.1.13
   7-cyano-7-carbaguanine + 3 H+ + 2 NADPH => 7-aminomethyl-7-deazaguanine + 2 NADP+  (cytoplasm)
   Genes: G_MDC6165210__46__1

153. SUF [4Fe-4S] Transfer (S4FE4ST)
   4 H+ + SufBCD with bound [4Fe-4S] cluster => SufBCD scaffold complex + [4Fe-4S] iron-sulfur cluster  (cytoplasm)
   Genes: G_MDC6165320__46__1

154. Lipoyl(octanoyl) transferase (LIPOCT)
   H+ + Octanoyl-ACP (n-C8:0ACP) => Octanoate (protein bound) + Acyl carrier protein  (cytoplasm)
   Genes: G_MDC6162780__46__1

155. Lipoate-ATP adenylate transferase (LIPATPT), EC 6.3.1.20, 2.7.7.63
   ATP + Lipoate => Diphosphate + Lipoyl-AMP  (cytoplasm)
   Genes: G_MDC6161886__46__1

156. Tyrosine lyase (TYRL), EC 4.1.99.19
   L-Tyrosine + S-Adenosyl-L-methionine + NADPH => H+ + P-Cresol + L-Methionine + 5'-Deoxyadenosine + NADP+ + Dehydroglycine  (cytoplasm)
   Genes: G_MDC6160533__46__1

157. 4-Hydroxy-L-threonine kinase (4HTHRK), EC 2.7.1
   ATP + 4-Hydroxy-L-threonine => H+ + ADP + O-Phospho-4-hydroxy-L-threonine  (cytoplasm)

158. 4-amino-2-methyl-5-phosphomethylpyrimidine synthetase (AMPMS2)
   NAD+ + 5-amino-1-(5-phospho-D-ribosyl)imidazole + H2O => 3 H+ + 4-Amino-2-methyl-5-phosphomethylpyrimidine + NADH + 2 Formate  (cytoplasm)
   Genes: G_MDC6162150__46__1

159. 3-methyl-2-oxobutanoate hydroxymethyltransferase (MOHMT), EC 2.1.2.11
   3-Methyl-2-oxobutanoate + 5,10-Methylenetetrahydrofolate + H2O => 5,6,7,8-Tetrahydrofolate + 2-Dehydropantoate  (cytoplasm)
   Genes: G_MDC6160759__46__1

160. 2-dehydropantoate 2-reductase (DPR), EC 1.1.1.169
   H+ + 2-Dehydropantoate + NADPH => NADP+ + (R)-Pantoate  (cytoplasm)
   Genes: G_MDC6164358__46__1

161. Glutathione hydralase (periplasmic) (GTHRDHpp), EC 3.4.19.13
   H2O + Reduced glutathione => Cys Gly + L-Glutamate  (periplasm)
   Genes: G_MDC6162785__46__1

162. Chorismate pyruvate lyase (CHRPL), EC 4.1.3.40
   Chorismate => 4-Hydroxybenzoate + Pyruvate  (cytoplasm)
   Genes: G_MDC6163036__46__1

163. Cyclic pyranopterin monophosphate synthase (CPMPS), EC 4.1.99.18
   H2O + GTP => Cyclic pyranopterin monophosphate + Diphosphate  (cytoplasm)
   Genes: G_MDC6160258__46__1 and G_MDC6165603__46__1

164. Hydroxyethylthiazole kinase (HETZK), EC 2.7.1.50
   ATP + 4-Methyl-5-(2-hydroxyethyl)-thiazole => H+ + ADP + 4-Methyl-5-(2-phosphoethyl)-thiazole  (cytoplasm)
   Genes: G_MDC6161569__46__1

165. 1,4-dihydroxy-2-napthoyl-CoA synthase (DHNCOAS)
   H+ + O-Succinylbenzoyl-CoA => H2O + 1,4-dihydroxy-2-napthoyl-CoA  (cytoplasm)
   Genes: G_MDC6162394__46__1

166. 1,4-dihydroxy-2-napthoyl-CoA thioesterase (DHNCOAT)
   H2O + 1,4-dihydroxy-2-napthoyl-CoA => H+ + 1,4-Dihydroxy-2-naphthoate + CoA  (cytoplasm)
   Genes: G_MDC6164111__46__1

167. NADP phosphatase (NADPPPS), EC 3.1.3.2, 3.1.3.-, 3.1.3.1
   NADP+ + H2O => NAD+ + Phosphate  (cytoplasm)
   Genes: G_MDC6163746__46__1

168. NAD synthase (nh3) (NADS1), EC 6.3.5.1, 6.3.1.5
   Ammonium + ATP + Deamino-NAD+ => H+ + NAD+ + Diphosphate + AMP  (cytoplasm)
   Genes: G_MDC6163065__46__1

169. Biotin sulfoxide reductase (BSORx)
   H+ + NADH + D-biotin d-sulfoxide => NAD+ + H2O + Biotin  (cytoplasm)
   Genes: G_MDC6163187__46__1

170. Malonyl-CoA methyltransferase (MALCOAMT)
   S-Adenosyl-L-methionine + Malonyl CoA => Malonyl-CoA methyl ester + S-Adenosyl-L-homocysteine  (cytoplasm)
   Genes: G_MDC6165216__46__1

171. 3-Oxo-glutaryl-[ACP] methyl ester synthase (OGMEACPS)
   H+ + Malonyl-CoA methyl ester + Malonyl-[acyl-carrier protein] => 3-Oxo-glutaryl-[acyl-carrier protein] methyl ester + CoA + CO2  (cytoplasm)
   Genes: G_MDC6161523__46__1

172. 3-Oxo-glutaryl-[ACP] methyl ester reductase (OGMEACPR)
   H+ + 3-Oxo-glutaryl-[acyl-carrier protein] methyl ester + NADPH => 3-Hydroxyglutaryl-[acyl-carrier protein] methyl ester + NADP+  (cytoplasm)
   Genes: G_MDC6161521__46__1

173. 3-Oxo-glutaryl-[ACP] methyl ester dehydratase (OGMEACPD), EC 4.2.1.59
   3-Hydroxyglutaryl-[acyl-carrier protein] methyl ester => Enoylglutaryl-[acyl-carrier protein] methyl ester + H2O  (cytoplasm)
   Genes: G_MDC6162446__46__1 or G_MDC6161848__46__1

174. Enoylglutaryl-[ACP] methyl ester reductase (EGMEACPR), EC 1.3.1.10
   H+ + Enoylglutaryl-[acyl-carrier protein] methyl ester + NADPH => Glutaryl-[acyl-carrier protein] methyl ester + NADP+  (cytoplasm)
   Genes: G_MDC6164849__46__1

175. 3-Oxo-pimeloyl-[ACP] methyl ester synthase (OPMEACPS)
   H+ + Glutaryl-[acyl-carrier protein] methyl ester + Malonyl-[acyl-carrier protein] => 3-Oxo-pimeloyl-[acyl-carrier protein] methyl ester + CO2 + Acyl carrier protein  (cytoplasm)
   Genes: G_MDC6161519__46__1

176. 3-Oxo-pimeloyl-[ACP] methyl ester reductase (OPMEACPR)
   H+ + 3-Oxo-pimeloyl-[acyl-carrier protein] methyl ester + NADPH => 3-Hydroxypimeloyl-[acyl-carrier protein] methyl ester + NADP+  (cytoplasm)
   Genes: G_MDC6161521__46__1

177. 3-Oxo-pimeloyl-[ACP] methyl ester dehydratase (OPMEACPD), EC 4.2.1.59
   3-Hydroxypimeloyl-[acyl-carrier protein] methyl ester => Enoylpimeloyl-[acyl-carrier protein] methyl ester + H2O  (cytoplasm)
   Genes: G_MDC6162446__46__1 or G_MDC6161848__46__1

178. Enoylpimeloyl-[ACP] methyl ester reductase (EPMEACPR), EC 1.3.1.10
   H+ + Enoylpimeloyl-[acyl-carrier protein] methyl ester + NADPH => Pimeloyl-[acyl-carrier protein] methyl ester + NADP+  (cytoplasm)
   Genes: G_MDC6164849__46__1

179. Pimeloyl-[ACP] methyl ester esterase (PMEACPE), EC 3.1.1.85
   Pimeloyl-[acyl-carrier protein] methyl ester + H2O => Pimeloyl-[acyl-carrier protein] + Methanol  (cytoplasm)
   Genes: G_MDC6165217__46__1

180. Biotin sulfoxide reductase (BSORy), EC 1.-.-.-
   H+ + NADPH + D-biotin d-sulfoxide => NADP+ + H2O + Biotin  (cytoplasm)
   Genes: G_MDC6164630__46__1

181. (L-seryl)adenylate synthase (SERASr)
   H+ + L-Serine + ATP <=> Diphosphate + L-seryl-AMP  (cytoplasm)
   Genes: G_MDC6161062__46__1

182. L-aspartate oxidase (ASPO3)
   L-Aspartate + Ubiquinone-8 => H+ + Ubiquinol-8 + Iminoaspartate  (cytoplasm)
   Genes: G_MDC6160766__46__1 or G_MDC6160766__46__1

183. Quinolinate synthase (QULNS), EC 2.5.1.72
   Dihydroxyacetone phosphate + Iminoaspartate => Quinolinate + Phosphate + 2 H2O  (cytoplasm)
   Genes: G_MDC6160765__46__1

184. Nicotinate-nucleotide diphosphorylase (carboxylating) (NNDPR), EC 2.4.2.19
   2 H+ + Quinolinate + 5-Phospho-alpha-D-ribose 1-diphosphate => Diphosphate + Nicotinate D-ribonucleotide + CO2  (cytoplasm)
   Genes: G_MDC6164164__46__1

185. L-aspartate oxidase (ASPO5), EC 1.5.99
   L-Aspartate + Fumarate => H+ + Iminoaspartate + Succinate  (cytoplasm)
   Genes: G_MDC6160766__46__1 or G_MDC6160766__46__1

186. L-aspartate oxidase (ASPO6), EC 1.4.3.16
   L-Aspartate + O2 => H+ + Hydrogen peroxide + Iminoaspartate  (cytoplasm)
   Genes: G_MDC6160766__46__1 or G_MDC6160766__46__1

187. 2-succinyl-6-hydroxy-2,4-cyclohexadiene 1-carboxylate synthase (SHCHCS3), EC 4.2.99.20
   2-succinyl-5-enolpyruvyl-6-hydroxy-3-cyclohexene-1-carboxylate => 2-Succinyl-6-hydroxy-2,4-cyclohexadiene-1-carboxylate + Pyruvate  (cytoplasm)
   Genes: G_MDC6163953__46__1

188. O-succinylbenzoate-CoA synthase (SUCBZS), EC 4.2.1.113
   2-Succinyl-6-hydroxy-2,4-cyclohexadiene-1-carboxylate => O-Succinylbenzoate + H2O  (cytoplasm)
   Genes: G_MDC6160288__46__1

189. NAD nucleosidase (NADN), EC 3.5.1.-, 3.2.2.5, 3.2.2.6
   NAD+ + H2O => H+ + ADPribose + Nicotinamide  (cytoplasm)
   Genes: G_MDC6160520__46__1

190. Nicotinamidase (NNAM), EC 3.5.1.19
   Nicotinamide + H2O => Ammonium + Nicotinate  (cytoplasm)
   Genes: G_MDC6162708__46__1

191. Nicotinic acid mononucleotide pyrophosphorylase (NAMNPP), EC 6.3.4.21
   ATP + H2O + 5-Phospho-alpha-D-ribose 1-diphosphate + Nicotinate => ADP + Phosphate + Diphosphate + Nicotinate D-ribonucleotide  (cytoplasm)
   Genes: G_MDC6163898__46__1

Genes: G_MDC6162562__46__1, G_MDC6161486__46__1, G_MDC6164190__46__1, G_MDC6164186__46__1, G_MDC6164969__46__1, G_MDC6164351__46__1, G_MDC6165259__46__1, G_MDC6162404__46__1, G_MDC6163086__46__1, G_MDC6164968__46__1, G_MDC6161267__46__1, G_MDC6162158__46__1, G_MDC6160633__46__1, G_MDC6161841__46__1, G_MDC6164215__46__1, G_MDC6160429__46__1, G_MDC6161369__46__1, G_MDC6163872__46__1, G_MDC6160534__46__1, G_MDC6160428__46__1, G_MDC6162930__46__1, G_MDC6162864__46__1, G_MDC6160967__46__1, G_MDC6160796__46__1, G_MDC6162073__46__1, G_MDC6160430__46__1, G_MDC6161266__46__1, G_MDC6163861__46__1, G_MDC6164164__46__1, G_MDC6161372__46__1, G_MDC6162829__46__1, G_MDC6164979__46__1, G_MDC6160666__46__1, G_MDC6164719__46__1, G_MDC6163902__46__1, G_MDC6162932__46__1, G_MDC6162715__46__1, G_MDC6162770__46__1, G_MDC6160475__46__1, G_MDC6161310__46__1, G_MDC6161184__46__1, G_MDC6164964__46__1, G_MDC6162708__46__1, G_MDC6165202__46__1, G_MDC6164720__46__1, G_MDC6160580__46__1, G_MDC6162700__46__1, G_MDC6164966__46__1, G_MDC6160483__46__1, G_MDC6162687__46__1, G_MDC6165371__46__1, G_MDC6161265__46__1, G_MDC6160207__46__1, G_MDC6165441__46__1, G_MDC6164605__46__1, G_MDC6160460__46__1, G_MDC6164064__46__1, G_MDC6163898__46__1, G_MDC6165444__46__1, G_MDC6164853__46__1, G_MDC6162512__46__1, G_MDC6162517__46__1, G_MDC6160934__46__1, G_MDC6160479__46__1, G_MDC6160703__46__1, G_MDC6160542__46__1, G_MDC6165758__46__1, G_MDC6160658__46__1, G_MDC6160572__46__1, G_MDC6160551__46__1, G_MDC6164104__46__1, G_MDC6165672__46__1, G_MDC6163303__46__1, G_MDC6161712__46__1, G_MDC6160918__46__1, G_MDC6160976__46__1, G_MDC6160811__46__1, G_MDC6164780__46__1, G_MDC6161523__46__1, G_MDC6161521__46__1, G_MDC6161519__46__1, G_MDC6164834__46__1, G_MDC6162446__46__1, G_MDC6161848__46__1, G_MDC6165761__46__1, G_MDC6162234__46__1, G_MDC6165318__46__1, G_MDC6165210__46__1, G_MDC6165320__46__1, G_MDC6160656__46__1, G_MDC6162783__46__1, G_MDC6162146__46__1, G_MDC6162780__46__1, G_MDC6161886__46__1, G_MDC6160183__46__1, G_MDC6164111__46__1, G_MDC6160533__46__1, G_MDC6160660__46__1, G_MDC6162822__46__1, G_MDC6165768__46__1, G_MDC6165201__46__1, G_MDC6164760__46__1, G_MDC6162150__46__1, G_MDC6164358__46__1, G_MDC6163418__46__1, G_MDC6162828__46__1, G_MDC6162036__46__1, G_MDC6160743__46__1, G_MDC6165319__46__1, G_MDC6164700__46__1, G_MDC6161819__46__1, G_MDC6162187__46__1, G_MDC6164868__46__1, G_MDC6165256__46__1, G_MDC6162801__46__1, G_MDC6165218__46__1, G_MDC6165219__46__1, G_MDC6164994__46__1, G_MDC6161289__46__1, G_MDC6160759__46__1, G_MDC6162785__46__1, G_MDC6164876__46__1, G_MDC6164062__46__1, G_MDC6163860__46__1, G_MDC6165599__46__1, G_MDC6165778__46__1, G_MDC6165602__46__1, G_MDC6165632__46__1, G_MDC6163036__46__1, G_MDC6160258__46__1, G_MDC6165603__46__1, G_MDC6161843__46__1, G_MDC6161569__46__1, G_MDC6162394__46__1, G_MDC6163746__46__1, G_MDC6164849__46__1, G_MDC6165215__46__1, G_MDC6163065__46__1, G_MDC6165732__46__1, G_MDC6163187__46__1, G_MDC6165216__46__1, G_MDC6164063__46__1, G_MDC6160288__46__1, G_MDC6163146__46__1, G_MDC6164630__46__1, G_MDC6165217__46__1, G_MDC6161062__46__1, G_MDC6160766__46__1, G_MDC6164399__46__1, G_MDC6163953__46__1, G_MDC6160520__46__1, G_MDC6160260__46__1, G_MDC6165598__46__1, G_MDC6160765__46__1, G_MDC6161082__46__1, G_MDC6162884__46__1